ModelinRefCondition_fad_c (bgoli/cbmpy-dev): Nitrogen metabolism
Organism: an organism or community that the file does not name
5 reactions.
The model file names no subsystems; reactions are grouped by the subsystem or pathway that their identifiers have in BiGG, VMH, KEGG or MetaCyc, so a group may be only a fragment of its pathway.

- 2 H+ + 2 Reduced ferredoxin + Nitrate → H2O + 2 Oxidized ferredoxin + Nitric acid in the cytosol. ferredoxin-nitrate reductase (EC 1.7.7.2), no gene assigned.
- 8 H+ + 6 Reduced ferredoxin + Nitric acid → 2 H2O + Ammonium + 6 Oxidized ferredoxin in the cytosol. Ferredoxin-Nitrite Reductase (EC 1.7.7.1), no gene assigned.
- 3 H+ + Bicarbonate + Cyanate → 2 CO2 + Ammonium in the cytosol. Cyanate aminohydrolase (EC 4.2.1.104), no gene assigned.
- 2 H+ + 2-Oxoglutarate + L-Glutamine + 2 Reduced ferredoxin → 2 L-Glutamate + 2 Oxidized ferredoxin in the cytosol. L-glutamate_ferredoxin oxidoreductase (EC 1.4.7.1), no gene assigned.
- NADH + CO2 + Ammonium + 5,10-Methylenetetrahydrofolate → NAD+ + 5,6,7,8-Tetrahydrofolate + Glycine in the cytosol. glycine cleavage system, cytosol (EC 1.4.4.2, 1.8.1.4, 2.1.2.10), no gene assigned.